glycine biosynthesis II in Firmicutes bacterium HGW-Firmicutes-16
Subsystem of 2013777.0 (lanl/friendlyNets), a genome-scale metabolic model of Firmicutes bacterium HGW-Firmicutes-16. It holds 3 reactions.
The model file names no subsystems; reactions are grouped by the subsystem or pathway that their identifiers have in BiGG, VMH, KEGG or MetaCyc, so a group may be only a fragment of its pathway.

reaction | equation | compartment | EC | gene rule | PMID
rxn25042_c0: RXN-8629 | DIHYDROLIPOYL-GCVH + NAD => PROTEIN-LIPOYLLYSINE + NADH + H+ | cytosol | 1.8.1.4 | - | -
rxn19764_c0: glycine:H-protein-lipoyllysine oxidoreductase (decarboxylating, acceptor-amino-methylating) | Glycine + H+ + PROTEIN-LIPOYLLYSINE => CO2 + AMINOMETHYLDIHYDROLIPOYL-GCVH | cytosol | 1.4.4.2 | - | -
rxn19766_c0: [protein]-8-S-aminomethyldihydrolipoyllysine:tetrahydrofolate aminomethyltransferase (ammonia-forming) | AMINOMETHYLDIHYDROLIPOYL-GCVH + Tetrahydrofolate => NH3 + 5-10-Methylenetetrahydrofolate + DIHYDROLIPOYL-GCVH | cytosol | 2.1.2.10 | - | -